One subsystem of AGORA2 Escherichia coli UMN026, a genome-scale metabolic model of Escherichia coli UMN026, version 2.01: 24 reactions and 36 genes.

1. acetaldehyde dehydrogenase (acetylating), EC 1.2.1.10
   Acetaldehyde + CoA + NAD+ ⇌ Acetyl-CoA + H+ + NADH  (cytosol)
   Genes: ECUMN_1538 or ECUMN_2767

2. Acetyl-CoA:carbon-dioxide ligase (ADP-forming), EC 6.4.1.2
   Acetyl-CoA + Carboxybiotin-carboxyl-carrier protein → Holocarboxylase (biotin covalent bound to Lys residue of apoC) + Malonyl-CoA  (cytosol)
   Genes: ECUMN_2656 and ECUMN_0182

3. Pyruvate-flavodoxin oxidoreductase (EC 1.2.7.-), EC 1.2.7.1
   Acetyl-CoA + CO2 + Reduced ferredoxin ⇌ CoA + Oxidized ferredoxin + H+ + Pyruvate  (cytosol)
   Genes: ECUMN_1644

4. D-Lactate Dehydrogenase, EC 1.1.1.28
   D-lactate + NAD+ ⇌ H+ + NADH + Pyruvate  (cytosol)
   Genes: ECUMN_1647 or ECUMN_2467

5. pyruvate formate lyase, EC 2.3.1.54
   CoA + Pyruvate → Acetyl-CoA + Formate  (cytosol)
   Genes: (ECUMN_4482 or ECUMN_1096 or ECUMN_1011 or ECUMN_3598) or (ECUMN_4483 or ECUMN_1095 or ECUMN_1012)

6. phosphotransacetylase, EC 2.3.1.8
   Acetyl-CoA + phosphate ⇌ Acetyl phosphate + CoA  (cytosol)
   Genes: ECUMN_2636

7. acetate kinase, EC 2.7.2.1
   Acetate + ATP ⇌ Acetyl phosphate + ADP  (cytosol)
   Genes: ECUMN_2635 or ECUMN_3599

8. acylphosphatase (2), EC 3.6.1.7
   Acetyl phosphate + H2O → Acetate + H+ + phosphate  (cytosol)
   Genes: ECUMN_1158

9. Formate-hydrogen lyase, EC 1.2.1.2, 1.12.1.2
   Formate + H+ → CO2 + Hydrogen  (cytosol)

10. pyruvate oxidase, EC 1.2.2.2
   H2O + Pyruvate + Ubiquinone-8 → Acetate + CO2 + Ubiquinol-8  (cytosol)
   Genes: ECUMN_1066

11. 2-Oxogluterate synthase, EC 1.2.4.2, 1.8.1.4, 2.3.1.61
   CO2 + NADH + Succinyl-CoA → 2-Oxoglutarate + CoA + NAD+  (cytosol)
   Genes: ECUMN_0803 or ECUMN_0804

12. alcohol dehydrogenase (glycerol), EC 1.1.1.1
   D-Glyceraldehyde + H+ + NADH ⇌ Glycerol + NAD+  (cytosol)
   Genes: ECUMN_1733 or ECUMN_1538 or ECUMN_4104 or ECUMN_0368 or ECUMN_4801

13. Lactaldehyde Dehydrogenase, EC 1.2.1.22
   H2O + (S)-lactaldehyde + NAD+ → 2 H+ + L-lactate + NADH  (cytosol)
   Genes: ECUMN_4103 or ECUMN_1663

14. L-Lactate dehydrogenase, irreversible
   2 Ferricytochrome c + L-lactate → 2 Ferrocytochrome C + 2 H+ + Pyruvate  (cytosol)
   Genes: ECUMN_4120

15. L-Lactate dehydrogenase (ubiquinone), EC 1.1.2.3
   L-lactate + Ubiquinone-8 → Pyruvate + Ubiquinol-8  (cytosol)
   Genes: ECUMN_4120

16. L-Lactate dehydrogenase (menaquinone), EC 1.1.2.3
   L-lactate + Menaquinone 8 → Menaquinol 8 + Pyruvate  (cytosol)
   Genes: ECUMN_4120

17. Malic Enzyme (NADP), EC 1.1.1.40
   L-malate + NADP+ → CO2 + NADPH + Pyruvate  (cytosol)
   Genes: ECUMN_2775

18. phosphoenolpyruvate carboxylase, reversible, EC 4.1.1.31
   H+ + Oxaloacetate + phosphate ⇌ CO2 + H2O + Phosphoenolpyruvate  (cytosol)
   Genes: ECUMN_4487

19. Dihydroxyacetone phosphotransferase, EC 2.7.1.121
   glycerone + Phosphoenolpyruvate → Dihydroxyacetone phosphate + Pyruvate  (cytosol)
   Genes: ECUMN_1494 or ECUMN_1494 or ECUMN_1494 or ECUMN_1495 or ECUMN_1494 or ECUMN_1496

20. Methylglyoxal Synthase, EC 4.2.3.3
   Dihydroxyacetone phosphate → methylglyoxal + phosphate  (cytosol)
   Genes: ECUMN_1153

21. Lactoylglutathione Lyase, EC 4.4.1.5
   Reduced glutathione + methylglyoxal → (R)-S-lactoylglutathionate(1-)  (cytosol)
   Genes: ECUMN_1941

22. Hydroxyacylglutathione Hydrolase, EC 3.1.2.6
   H2O + (R)-S-lactoylglutathionate(1-) → Reduced glutathione + H+ + D-lactate  (cytosol)
   Genes: ECUMN_0209

23. D-Lactate dehydrogenase irreversible, EC 1.1.2.4, 1.1.2.5
   2 Ferricytochrome c + D-lactate → 2 Ferrocytochrome C + 2 H+ + Pyruvate  (cytosol)
   Genes: ECUMN_1647 or ECUMN_2467

24. D-lactate dehydrogenase, EC 1.1.2.4
   D-lactate + Ubiquinone-8 → Pyruvate + Ubiquinol-8  (cytosol)
   Genes: ECUMN_1647 or ECUMN_2467

Subsystem: Pyruvate metabolism